One subsystem of Model Exported from COBRA Toolbox (emilpaulitz/PCM), a genome-scale metabolic model of an organism or community that the file does not name: 5926 reactions and 125 genes (part 38 of 225).

1605. photosystem II, EC 1.10.3.9
   2 H2O, water [chloroplast] + 4 H+, proton [chloroplast] + 4 Photon [chloroplast] + 2 Plastoquinone-9 [chloroplast] + 0.00847227 prot_G00024 [chloroplast] + 0.00585607 prot_G00137 [chloroplast] + 0.00852701 prot_G00232 [chloroplast] + 0.0043989 prot_G00284 [chloroplast] + 0.00411388 prot_G00503 [chloroplast] + 0.00354605 prot_G00579 [chloroplast] + 0.00334461 prot_G00816 [chloroplast] + 0.00747528 prot_G01199 [chloroplast] + 0.0106338 prot_G01365 [chloroplast] + 0.0033811 prot_G01636 [chloroplast] + 0.0170967 prot_G01639 [chloroplast] + 0.0266649 prot_G01696 [chloroplast] + 0.0118793 prot_G01761 [chloroplast] + 0.0144323 prot_P56761 [chloroplast] + 0.00342562 prot_P56779 [chloroplast] + 0.00150243 prot_P56781 [chloroplast] + 0.0025454 prot_P56782 [chloroplast] + 0.00239724 prot_P56790 [chloroplast] + 0.00163125 prot_P60129 [chloroplast] + 0.00139477 prot_P61839 [chloroplast] + 0.00161446 prot_P62095 [chloroplast] + 0.00152104 prot_P62100 [chloroplast] + 0.00138054 prot_P62109 [chloroplast] + 0.00172321 prot_P62113 [chloroplast] -> O2, oxygen [chloroplast] + 4 H+, proton [thylakoidLumen] + 2 Plastoquinol-9 [chloroplast]
   Genes: ATTanz_1_CG10590 and ATTanz_1_CG10930 and ATTanz_1_CG11040 and ATTanz_1_CG12230 and ATTanz_1_1G15490 and ATTanz_1_1G42390 and ATTanz_1_1G59910 and ATTanz_1_1G70640 and ATTanz_1_2G14190 and ATTanz_1_2G29960 and ATTanz_1_3G30260 and ATTanz_1_4G14150 and ATTanz_1_5G66040 and AtCg00070 and AtCg00080 and AtCg00220 and AtCg00270 and AtCg00300 and AtCg00550 and AtCg00560 and AtCg00570 and AtCg00580 and AtCg00690 and AtCg00700
   KEGG R09503; MetaNetX MNXR112923

1606. photosystem II, EC 1.10.3.9
   2 H2O, water [chloroplast] + 4 H+, proton [chloroplast] + 4 Photon [chloroplast] + 2 Plastoquinone-9 [chloroplast] + 0.00847227 prot_G00024 [chloroplast] + 0.00585607 prot_G00137 [chloroplast] + 0.00852701 prot_G00232 [chloroplast] + 0.0043989 prot_G00284 [chloroplast] + 0.00411388 prot_G00503 [chloroplast] + 0.00354605 prot_G00579 [chloroplast] + 0.00334461 prot_G00816 [chloroplast] + 0.00747528 prot_G01199 [chloroplast] + 0.0106338 prot_G01365 [chloroplast] + 0.0162694 prot_G01576 [chloroplast] + 0.0033811 prot_G01664 [chloroplast] + 0.0266649 prot_G01698 [chloroplast] + 0.0118793 prot_G01761 [chloroplast] + 0.0144323 prot_P56761 [chloroplast] + 0.00342562 prot_P56779 [chloroplast] + 0.00150243 prot_P56781 [chloroplast] + 0.0025454 prot_P56782 [chloroplast] + 0.00239724 prot_P56790 [chloroplast] + 0.00163125 prot_P60129 [chloroplast] + 0.00139477 prot_P61839 [chloroplast] + 0.00161446 prot_P62095 [chloroplast] + 0.00152104 prot_P62100 [chloroplast] + 0.00138054 prot_P62109 [chloroplast] + 0.00172321 prot_P62113 [chloroplast] -> O2, oxygen [chloroplast] + 4 H+, proton [thylakoidLumen] + 2 Plastoquinol-9 [chloroplast]
   Genes: ATTanz_1_CG10540 and ATTanz_1_CG10730 and ATTanz_1_CG11260 and ATTanz_1_CG12230 and ATTanz_1_1G15490 and ATTanz_1_1G42390 and ATTanz_1_1G59910 and ATTanz_1_1G70640 and ATTanz_1_2G14190 and ATTanz_1_2G29960 and ATTanz_1_3G30260 and ATTanz_1_4G14150 and ATTanz_1_5G66040 and AtCg00070 and AtCg00080 and AtCg00220 and AtCg00270 and AtCg00300 and AtCg00550 and AtCg00560 and AtCg00570 and AtCg00580 and AtCg00690 and AtCg00700
   KEGG R09503; MetaNetX MNXR112923

1607. photosystem II, EC 1.10.3.9
   2 H2O, water [chloroplast] + 4 H+, proton [chloroplast] + 4 Photon [chloroplast] + 2 Plastoquinone-9 [chloroplast] + 0.00847227 prot_G00024 [chloroplast] + 0.00585607 prot_G00137 [chloroplast] + 0.00852701 prot_G00232 [chloroplast] + 0.0043989 prot_G00284 [chloroplast] + 0.00411388 prot_G00503 [chloroplast] + 0.00354605 prot_G00579 [chloroplast] + 0.00334461 prot_G00816 [chloroplast] + 0.00747528 prot_G01199 [chloroplast] + 0.0106338 prot_G01365 [chloroplast] + 0.0033811 prot_G01568 [chloroplast] + 0.0170967 prot_G01717 [chloroplast] + 0.0118793 prot_G01761 [chloroplast] + 0.014829 prot_G01779 [chloroplast] + 0.0144323 prot_P56761 [chloroplast] + 0.00342562 prot_P56779 [chloroplast] + 0.00150243 prot_P56781 [chloroplast] + 0.0025454 prot_P56782 [chloroplast] + 0.00239724 prot_P56790 [chloroplast] + 0.00163125 prot_P60129 [chloroplast] + 0.00139477 prot_P61839 [chloroplast] + 0.00161446 prot_P62095 [chloroplast] + 0.00152104 prot_P62100 [chloroplast] + 0.00138054 prot_P62109 [chloroplast] + 0.00172321 prot_P62113 [chloroplast] -> O2, oxygen [chloroplast] + 4 H+, proton [thylakoidLumen] + 2 Plastoquinol-9 [chloroplast]
   Genes: ATTanz_1_CG10430 and ATTanz_1_CG10940 and ATTanz_1_CG11150 and ATTanz_1_CG12230 and ATTanz_1_1G15490 and ATTanz_1_1G42390 and ATTanz_1_1G59910 and ATTanz_1_1G70640 and ATTanz_1_2G14190 and ATTanz_1_2G29960 and ATTanz_1_3G30260 and ATTanz_1_4G14150 and ATTanz_1_5G66040 and AtCg00070 and AtCg00080 and AtCg00220 and AtCg00270 and AtCg00300 and AtCg00550 and AtCg00560 and AtCg00570 and AtCg00580 and AtCg00690 and AtCg00700
   KEGG R09503; MetaNetX MNXR112923

1608. photosystem II, EC 1.10.3.9
   2 H2O, water [chloroplast] + 4 H+, proton [chloroplast] + 4 Photon [chloroplast] + 2 Plastoquinone-9 [chloroplast] + 0.00847227 prot_G00024 [chloroplast] + 0.00585607 prot_G00137 [chloroplast] + 0.00852701 prot_G00232 [chloroplast] + 0.0043989 prot_G00284 [chloroplast] + 0.00411388 prot_G00503 [chloroplast] + 0.00354605 prot_G00579 [chloroplast] + 0.00334461 prot_G00816 [chloroplast] + 0.00747528 prot_G01199 [chloroplast] + 0.0106338 prot_G01365 [chloroplast] + 0.0170967 prot_G01639 [chloroplast] + 0.0033811 prot_G01740 [chloroplast] + 0.0118793 prot_G01761 [chloroplast] + 0.014829 prot_G01779 [chloroplast] + 0.0144323 prot_P56761 [chloroplast] + 0.00342562 prot_P56779 [chloroplast] + 0.00150243 prot_P56781 [chloroplast] + 0.0025454 prot_P56782 [chloroplast] + 0.00239724 prot_P56790 [chloroplast] + 0.00163125 prot_P60129 [chloroplast] + 0.00139477 prot_P61839 [chloroplast] + 0.00161446 prot_P62095 [chloroplast] + 0.00152104 prot_P62100 [chloroplast] + 0.00138054 prot_P62109 [chloroplast] + 0.00172321 prot_P62113 [chloroplast] -> O2, oxygen [chloroplast] + 4 H+, proton [thylakoidLumen] + 2 Plastoquinol-9 [chloroplast]
   Genes: ATTanz_1_CG10430 and ATTanz_1_CG10930 and ATTanz_1_CG11160 and ATTanz_1_CG12230 and ATTanz_1_1G15490 and ATTanz_1_1G42390 and ATTanz_1_1G59910 and ATTanz_1_1G70640 and ATTanz_1_2G14190 and ATTanz_1_2G29960 and ATTanz_1_3G30260 and ATTanz_1_4G14150 and ATTanz_1_5G66040 and AtCg00070 and AtCg00080 and AtCg00220 and AtCg00270 and AtCg00300 and AtCg00550 and AtCg00560 and AtCg00570 and AtCg00580 and AtCg00690 and AtCg00700
   KEGG R09503; MetaNetX MNXR112923

1609. photosystem II, EC 1.10.3.9
   2 H2O, water [chloroplast] + 4 H+, proton [chloroplast] + 4 Photon [chloroplast] + 2 Plastoquinone-9 [chloroplast] + 0.00847227 prot_G00024 [chloroplast] + 0.00585607 prot_G00137 [chloroplast] + 0.00852701 prot_G00232 [chloroplast] + 0.0043989 prot_G00284 [chloroplast] + 0.00411388 prot_G00503 [chloroplast] + 0.00354605 prot_G00579 [chloroplast] + 0.00334461 prot_G00816 [chloroplast] + 0.00747528 prot_G01199 [chloroplast] + 0.0106338 prot_G01365 [chloroplast] + 0.0162694 prot_G01576 [chloroplast] + 0.0118793 prot_G01761 [chloroplast] + 0.0033811 prot_G01765 [chloroplast] + 0.014829 prot_G01779 [chloroplast] + 0.0144323 prot_P56761 [chloroplast] + 0.00342562 prot_P56779 [chloroplast] + 0.00150243 prot_P56781 [chloroplast] + 0.0025454 prot_P56782 [chloroplast] + 0.00239724 prot_P56790 [chloroplast] + 0.00163125 prot_P60129 [chloroplast] + 0.00139477 prot_P61839 [chloroplast] + 0.00161446 prot_P62095 [chloroplast] + 0.00152104 prot_P62100 [chloroplast] + 0.00138054 prot_P62109 [chloroplast] + 0.00172321 prot_P62113 [chloroplast] -> O2, oxygen [chloroplast] + 4 H+, proton [thylakoidLumen] + 2 Plastoquinol-9 [chloroplast]
   Genes: ATTanz_1_CG10430 and ATTanz_1_CG10730 and ATTanz_1_CG11360 and ATTanz_1_CG12230 and ATTanz_1_1G15490 and ATTanz_1_1G42390 and ATTanz_1_1G59910 and ATTanz_1_1G70640 and ATTanz_1_2G14190 and ATTanz_1_2G29960 and ATTanz_1_3G30260 and ATTanz_1_4G14150 and ATTanz_1_5G66040 and AtCg00070 and AtCg00080 and AtCg00220 and AtCg00270 and AtCg00300 and AtCg00550 and AtCg00560 and AtCg00570 and AtCg00580 and AtCg00690 and AtCg00700
   KEGG R09503; MetaNetX MNXR112923

1610. photosystem II, EC 1.10.3.9
   2 H2O, water [chloroplast] + 4 H+, proton [chloroplast] + 4 Photon [chloroplast] + 2 Plastoquinone-9 [chloroplast] + 0.00847227 prot_G00024 [chloroplast] + 0.00585607 prot_G00137 [chloroplast] + 0.00852701 prot_G00232 [chloroplast] + 0.0043989 prot_G00284 [chloroplast] + 0.00411388 prot_G00503 [chloroplast] + 0.00354605 prot_G00579 [chloroplast] + 0.00334461 prot_G00816 [chloroplast] + 0.00747528 prot_G01199 [chloroplast] + 0.0106338 prot_G01365 [chloroplast] + 0.0033811 prot_G01568 [chloroplast] + 0.0170967 prot_G01601 [chloroplast] + 0.0266649 prot_G01698 [chloroplast] + 0.0118793 prot_G01761 [chloroplast] + 0.0144323 prot_P56761 [chloroplast] + 0.00342562 prot_P56779 [chloroplast] + 0.00150243 prot_P56781 [chloroplast] + 0.0025454 prot_P56782 [chloroplast] + 0.00239724 prot_P56790 [chloroplast] + 0.00163125 prot_P60129 [chloroplast] + 0.00139477 prot_P61839 [chloroplast] + 0.00161446 prot_P62095 [chloroplast] + 0.00152104 prot_P62100 [chloroplast] + 0.00138054 prot_P62109 [chloroplast] + 0.00172321 prot_P62113 [chloroplast] -> O2, oxygen [chloroplast] + 4 H+, proton [thylakoidLumen] + 2 Plastoquinol-9 [chloroplast]
   Genes: ATTanz_1_CG10540 and ATTanz_1_CG10940 and ATTanz_1_CG11030 and ATTanz_1_CG12230 and ATTanz_1_1G15490 and ATTanz_1_1G42390 and ATTanz_1_1G59910 and ATTanz_1_1G70640 and ATTanz_1_2G14190 and ATTanz_1_2G29960 and ATTanz_1_3G30260 and ATTanz_1_4G14150 and ATTanz_1_5G66040 and AtCg00070 and AtCg00080 and AtCg00220 and AtCg00270 and AtCg00300 and AtCg00550 and AtCg00560 and AtCg00570 and AtCg00580 and AtCg00690 and AtCg00700
   KEGG R09503; MetaNetX MNXR112923

1611. photosystem II, EC 1.10.3.9
   2 H2O, water [chloroplast] + 4 H+, proton [chloroplast] + 4 Photon [chloroplast] + 2 Plastoquinone-9 [chloroplast] + 0.00847227 prot_G00024 [chloroplast] + 0.00585607 prot_G00137 [chloroplast] + 0.00852701 prot_G00232 [chloroplast] + 0.0043989 prot_G00284 [chloroplast] + 0.00411388 prot_G00503 [chloroplast] + 0.00354605 prot_G00579 [chloroplast] + 0.00334461 prot_G00816 [chloroplast] + 0.00747528 prot_G01199 [chloroplast] + 0.0106338 prot_G01365 [chloroplast] + 0.0033811 prot_G01636 [chloroplast] + 0.0170967 prot_G01639 [chloroplast] + 0.0266649 prot_G01698 [chloroplast] + 0.0118793 prot_G01761 [chloroplast] + 0.0144323 prot_P56761 [chloroplast] + 0.00342562 prot_P56779 [chloroplast] + 0.00150243 prot_P56781 [chloroplast] + 0.0025454 prot_P56782 [chloroplast] + 0.00239724 prot_P56790 [chloroplast] + 0.00163125 prot_P60129 [chloroplast] + 0.00139477 prot_P61839 [chloroplast] + 0.00161446 prot_P62095 [chloroplast] + 0.00152104 prot_P62100 [chloroplast] + 0.00138054 prot_P62109 [chloroplast] + 0.00172321 prot_P62113 [chloroplast] -> O2, oxygen [chloroplast] + 4 H+, proton [thylakoidLumen] + 2 Plastoquinol-9 [chloroplast]
   Genes: ATTanz_1_CG10540 and ATTanz_1_CG10930 and ATTanz_1_CG11040 and ATTanz_1_CG12230 and ATTanz_1_1G15490 and ATTanz_1_1G42390 and ATTanz_1_1G59910 and ATTanz_1_1G70640 and ATTanz_1_2G14190 and ATTanz_1_2G29960 and ATTanz_1_3G30260 and ATTanz_1_4G14150 and ATTanz_1_5G66040 and AtCg00070 and AtCg00080 and AtCg00220 and AtCg00270 and AtCg00300 and AtCg00550 and AtCg00560 and AtCg00570 and AtCg00580 and AtCg00690 and AtCg00700
   KEGG R09503; MetaNetX MNXR112923

1612. photosystem II, EC 1.10.3.9
   2 H2O, water [chloroplast] + 4 H+, proton [chloroplast] + 4 Photon [chloroplast] + 2 Plastoquinone-9 [chloroplast] + 0.00847227 prot_G00024 [chloroplast] + 0.00585607 prot_G00137 [chloroplast] + 0.00852701 prot_G00232 [chloroplast] + 0.0043989 prot_G00284 [chloroplast] + 0.00411388 prot_G00503 [chloroplast] + 0.00354605 prot_G00579 [chloroplast] + 0.00334461 prot_G00816 [chloroplast] + 0.00747528 prot_G01199 [chloroplast] + 0.0106338 prot_G01365 [chloroplast] + 0.0170967 prot_G01601 [chloroplast] + 0.0033811 prot_G01636 [chloroplast] + 0.0118793 prot_G01761 [chloroplast] + 0.014829 prot_G01779 [chloroplast] + 0.0144323 prot_P56761 [chloroplast] + 0.00342562 prot_P56779 [chloroplast] + 0.00150243 prot_P56781 [chloroplast] + 0.0025454 prot_P56782 [chloroplast] + 0.00239724 prot_P56790 [chloroplast] + 0.00163125 prot_P60129 [chloroplast] + 0.00139477 prot_P61839 [chloroplast] + 0.00161446 prot_P62095 [chloroplast] + 0.00152104 prot_P62100 [chloroplast] + 0.00138054 prot_P62109 [chloroplast] + 0.00172321 prot_P62113 [chloroplast] -> O2, oxygen [chloroplast] + 4 H+, proton [thylakoidLumen] + 2 Plastoquinol-9 [chloroplast]
   Genes: ATTanz_1_CG10430 and ATTanz_1_CG11030 and ATTanz_1_CG11040 and ATTanz_1_CG12230 and ATTanz_1_1G15490 and ATTanz_1_1G42390 and ATTanz_1_1G59910 and ATTanz_1_1G70640 and ATTanz_1_2G14190 and ATTanz_1_2G29960 and ATTanz_1_3G30260 and ATTanz_1_4G14150 and ATTanz_1_5G66040 and AtCg00070 and AtCg00080 and AtCg00220 and AtCg00270 and AtCg00300 and AtCg00550 and AtCg00560 and AtCg00570 and AtCg00580 and AtCg00690 and AtCg00700
   KEGG R09503; MetaNetX MNXR112923

1613. photosystem II, EC 1.10.3.9
   2 H2O, water [chloroplast] + 4 H+, proton [chloroplast] + 4 Photon [chloroplast] + 2 Plastoquinone-9 [chloroplast] + 0.00847227 prot_G00024 [chloroplast] + 0.00585607 prot_G00137 [chloroplast] + 0.00852701 prot_G00232 [chloroplast] + 0.0043989 prot_G00284 [chloroplast] + 0.00411388 prot_G00503 [chloroplast] + 0.00354605 prot_G00579 [chloroplast] + 0.00334461 prot_G00816 [chloroplast] + 0.00721216 prot_G01079 [chloroplast] + 0.0106338 prot_G01365 [chloroplast] + 0.0170967 prot_G01639 [chloroplast] + 0.0033811 prot_G01664 [chloroplast] + 0.0266649 prot_G01698 [chloroplast] + 0.0118793 prot_G01761 [chloroplast] + 0.0144323 prot_P56761 [chloroplast] + 0.00342562 prot_P56779 [chloroplast] + 0.00150243 prot_P56781 [chloroplast] + 0.0025454 prot_P56782 [chloroplast] + 0.00239724 prot_P56790 [chloroplast] + 0.00163125 prot_P60129 [chloroplast] + 0.00139477 prot_P61839 [chloroplast] + 0.00161446 prot_P62095 [chloroplast] + 0.00152104 prot_P62100 [chloroplast] + 0.00138054 prot_P62109 [chloroplast] + 0.00172321 prot_P62113 [chloroplast] -> O2, oxygen [chloroplast] + 4 H+, proton [thylakoidLumen] + 2 Plastoquinol-9 [chloroplast]
   Genes: ATTanz_1_CG10540 and ATTanz_1_CG10930 and ATTanz_1_CG11260 and ATTanz_1_CG12230 and ATTanz_1_1G15490 and ATTanz_1_1G42390 and ATTanz_1_1G59910 and ATTanz_1_1G70640 and ATTanz_1_2G14190 and ATTanz_1_2G29960 and ATTanz_1_3G30260 and ATTanz_1_4G28350 and ATTanz_1_5G66040 and AtCg00070 and AtCg00080 and AtCg00220 and AtCg00270 and AtCg00300 and AtCg00550 and AtCg00560 and AtCg00570 and AtCg00580 and AtCg00690 and AtCg00700
   KEGG R09503; MetaNetX MNXR112923

1614. photosystem II, EC 1.10.3.9
   2 H2O, water [chloroplast] + 4 H+, proton [chloroplast] + 4 Photon [chloroplast] + 2 Plastoquinone-9 [chloroplast] + 0.00847227 prot_G00024 [chloroplast] + 0.00585607 prot_G00137 [chloroplast] + 0.00852701 prot_G00232 [chloroplast] + 0.0043989 prot_G00284 [chloroplast] + 0.00411388 prot_G00503 [chloroplast] + 0.00354605 prot_G00579 [chloroplast] + 0.00334461 prot_G00816 [chloroplast] + 0.00747528 prot_G01199 [chloroplast] + 0.0106338 prot_G01365 [chloroplast] + 0.0162694 prot_G01576 [chloroplast] + 0.0266649 prot_G01619 [chloroplast] + 0.0033811 prot_G01664 [chloroplast] + 0.0118793 prot_G01761 [chloroplast] + 0.0144323 prot_P56761 [chloroplast] + 0.00342562 prot_P56779 [chloroplast] + 0.00150243 prot_P56781 [chloroplast] + 0.0025454 prot_P56782 [chloroplast] + 0.00239724 prot_P56790 [chloroplast] + 0.00163125 prot_P60129 [chloroplast] + 0.00139477 prot_P61839 [chloroplast] + 0.00161446 prot_P62095 [chloroplast] + 0.00152104 prot_P62100 [chloroplast] + 0.00138054 prot_P62109 [chloroplast] + 0.00172321 prot_P62113 [chloroplast] -> O2, oxygen [chloroplast] + 4 H+, proton [thylakoidLumen] + 2 Plastoquinol-9 [chloroplast]
   Genes: ATTanz_1_CG10500 and ATTanz_1_CG10730 and ATTanz_1_CG11260 and ATTanz_1_CG12230 and ATTanz_1_1G15490 and ATTanz_1_1G42390 and ATTanz_1_1G59910 and ATTanz_1_1G70640 and ATTanz_1_2G14190 and ATTanz_1_2G29960 and ATTanz_1_3G30260 and ATTanz_1_4G14150 and ATTanz_1_5G66040 and AtCg00070 and AtCg00080 and AtCg00220 and AtCg00270 and AtCg00300 and AtCg00550 and AtCg00560 and AtCg00570 and AtCg00580 and AtCg00690 and AtCg00700
   KEGG R09503; MetaNetX MNXR112923

1615. photosystem II, EC 1.10.3.9
   2 H2O, water [chloroplast] + 4 H+, proton [chloroplast] + 4 Photon [chloroplast] + 2 Plastoquinone-9 [chloroplast] + 0.00847227 prot_G00024 [chloroplast] + 0.00585607 prot_G00137 [chloroplast] + 0.00852701 prot_G00232 [chloroplast] + 0.0043989 prot_G00284 [chloroplast] + 0.00411388 prot_G00503 [chloroplast] + 0.00354605 prot_G00579 [chloroplast] + 0.00334461 prot_G00816 [chloroplast] + 0.00747528 prot_G01199 [chloroplast] + 0.0106338 prot_G01365 [chloroplast] + 0.0162694 prot_G01576 [chloroplast] + 0.0266649 prot_G01696 [chloroplast] + 0.0033811 prot_G01740 [chloroplast] + 0.0118793 prot_G01761 [chloroplast] + 0.0144323 prot_P56761 [chloroplast] + 0.00342562 prot_P56779 [chloroplast] + 0.00150243 prot_P56781 [chloroplast] + 0.0025454 prot_P56782 [chloroplast] + 0.00239724 prot_P56790 [chloroplast] + 0.00163125 prot_P60129 [chloroplast] + 0.00139477 prot_P61839 [chloroplast] + 0.00161446 prot_P62095 [chloroplast] + 0.00152104 prot_P62100 [chloroplast] + 0.00138054 prot_P62109 [chloroplast] + 0.00172321 prot_P62113 [chloroplast] -> O2, oxygen [chloroplast] + 4 H+, proton [thylakoidLumen] + 2 Plastoquinol-9 [chloroplast]
   Genes: ATTanz_1_CG10590 and ATTanz_1_CG10730 and ATTanz_1_CG11160 and ATTanz_1_CG12230 and ATTanz_1_1G15490 and ATTanz_1_1G42390 and ATTanz_1_1G59910 and ATTanz_1_1G70640 and ATTanz_1_2G14190 and ATTanz_1_2G29960 and ATTanz_1_3G30260 and ATTanz_1_4G14150 and ATTanz_1_5G66040 and AtCg00070 and AtCg00080 and AtCg00220 and AtCg00270 and AtCg00300 and AtCg00550 and AtCg00560 and AtCg00570 and AtCg00580 and AtCg00690 and AtCg00700
   KEGG R09503; MetaNetX MNXR112923

1616. photosystem II, EC 1.10.3.9
   2 H2O, water [chloroplast] + 4 H+, proton [chloroplast] + 4 Photon [chloroplast] + 2 Plastoquinone-9 [chloroplast] + 0.00847227 prot_G00024 [chloroplast] + 0.00585607 prot_G00137 [chloroplast] + 0.00852701 prot_G00232 [chloroplast] + 0.0043989 prot_G00284 [chloroplast] + 0.00411388 prot_G00503 [chloroplast] + 0.00354605 prot_G00579 [chloroplast] + 0.00334461 prot_G00816 [chloroplast] + 0.00747528 prot_G01199 [chloroplast] + 0.0106338 prot_G01365 [chloroplast] + 0.0033811 prot_G01568 [chloroplast] + 0.0170967 prot_G01601 [chloroplast] + 0.0266649 prot_G01619 [chloroplast] + 0.0118793 prot_G01761 [chloroplast] + 0.0144323 prot_P56761 [chloroplast] + 0.00342562 prot_P56779 [chloroplast] + 0.00150243 prot_P56781 [chloroplast] + 0.0025454 prot_P56782 [chloroplast] + 0.00239724 prot_P56790 [chloroplast] + 0.00163125 prot_P60129 [chloroplast] + 0.00139477 prot_P61839 [chloroplast] + 0.00161446 prot_P62095 [chloroplast] + 0.00152104 prot_P62100 [chloroplast] + 0.00138054 prot_P62109 [chloroplast] + 0.00172321 prot_P62113 [chloroplast] -> O2, oxygen [chloroplast] + 4 H+, proton [thylakoidLumen] + 2 Plastoquinol-9 [chloroplast]
   Genes: ATTanz_1_CG10500 and ATTanz_1_CG10940 and ATTanz_1_CG11030 and ATTanz_1_CG12230 and ATTanz_1_1G15490 and ATTanz_1_1G42390 and ATTanz_1_1G59910 and ATTanz_1_1G70640 and ATTanz_1_2G14190 and ATTanz_1_2G29960 and ATTanz_1_3G30260 and ATTanz_1_4G14150 and ATTanz_1_5G66040 and AtCg00070 and AtCg00080 and AtCg00220 and AtCg00270 and AtCg00300 and AtCg00550 and AtCg00560 and AtCg00570 and AtCg00580 and AtCg00690 and AtCg00700
   KEGG R09503; MetaNetX MNXR112923

1617. photosystem II, EC 1.10.3.9
   2 H2O, water [chloroplast] + 4 H+, proton [chloroplast] + 4 Photon [chloroplast] + 2 Plastoquinone-9 [chloroplast] + 0.00847227 prot_G00024 [chloroplast] + 0.00585607 prot_G00137 [chloroplast] + 0.00852701 prot_G00232 [chloroplast] + 0.0043989 prot_G00284 [chloroplast] + 0.00411388 prot_G00503 [chloroplast] + 0.00354605 prot_G00579 [chloroplast] + 0.00334461 prot_G00816 [chloroplast] + 0.00747528 prot_G01199 [chloroplast] + 0.0106338 prot_G01365 [chloroplast] + 0.0266649 prot_G01619 [chloroplast] + 0.0033811 prot_G01636 [chloroplast] + 0.0170967 prot_G01639 [chloroplast] + 0.0118793 prot_G01761 [chloroplast] + 0.0144323 prot_P56761 [chloroplast] + 0.00342562 prot_P56779 [chloroplast] + 0.00150243 prot_P56781 [chloroplast] + 0.0025454 prot_P56782 [chloroplast] + 0.00239724 prot_P56790 [chloroplast] + 0.00163125 prot_P60129 [chloroplast] + 0.00139477 prot_P61839 [chloroplast] + 0.00161446 prot_P62095 [chloroplast] + 0.00152104 prot_P62100 [chloroplast] + 0.00138054 prot_P62109 [chloroplast] + 0.00172321 prot_P62113 [chloroplast] -> O2, oxygen [chloroplast] + 4 H+, proton [thylakoidLumen] + 2 Plastoquinol-9 [chloroplast]
   Genes: ATTanz_1_CG10500 and ATTanz_1_CG10930 and ATTanz_1_CG11040 and ATTanz_1_CG12230 and ATTanz_1_1G15490 and ATTanz_1_1G42390 and ATTanz_1_1G59910 and ATTanz_1_1G70640 and ATTanz_1_2G14190 and ATTanz_1_2G29960 and ATTanz_1_3G30260 and ATTanz_1_4G14150 and ATTanz_1_5G66040 and AtCg00070 and AtCg00080 and AtCg00220 and AtCg00270 and AtCg00300 and AtCg00550 and AtCg00560 and AtCg00570 and AtCg00580 and AtCg00690 and AtCg00700
   KEGG R09503; MetaNetX MNXR112923

1618. photosystem II, EC 1.10.3.9
   2 H2O, water [chloroplast] + 4 H+, proton [chloroplast] + 4 Photon [chloroplast] + 2 Plastoquinone-9 [chloroplast] + 0.00847227 prot_G00024 [chloroplast] + 0.00585607 prot_G00137 [chloroplast] + 0.00852701 prot_G00232 [chloroplast] + 0.0043989 prot_G00284 [chloroplast] + 0.00411388 prot_G00503 [chloroplast] + 0.00354605 prot_G00579 [chloroplast] + 0.00334461 prot_G00816 [chloroplast] + 0.00747528 prot_G01199 [chloroplast] + 0.0106338 prot_G01365 [chloroplast] + 0.0033811 prot_G01568 [chloroplast] + 0.0170967 prot_G01639 [chloroplast] + 0.0266649 prot_G01696 [chloroplast] + 0.0118793 prot_G01761 [chloroplast] + 0.0144323 prot_P56761 [chloroplast] + 0.00342562 prot_P56779 [chloroplast] + 0.00150243 prot_P56781 [chloroplast] + 0.0025454 prot_P56782 [chloroplast] + 0.00239724 prot_P56790 [chloroplast] + 0.00163125 prot_P60129 [chloroplast] + 0.00139477 prot_P61839 [chloroplast] + 0.00161446 prot_P62095 [chloroplast] + 0.00152104 prot_P62100 [chloroplast] + 0.00138054 prot_P62109 [chloroplast] + 0.00172321 prot_P62113 [chloroplast] -> O2, oxygen [chloroplast] + 4 H+, proton [thylakoidLumen] + 2 Plastoquinol-9 [chloroplast]
   Genes: ATTanz_1_CG10590 and ATTanz_1_CG10930 and ATTanz_1_CG10940 and ATTanz_1_CG12230 and ATTanz_1_1G15490 and ATTanz_1_1G42390 and ATTanz_1_1G59910 and ATTanz_1_1G70640 and ATTanz_1_2G14190 and ATTanz_1_2G29960 and ATTanz_1_3G30260 and ATTanz_1_4G14150 and ATTanz_1_5G66040 and AtCg00070 and AtCg00080 and AtCg00220 and AtCg00270 and AtCg00300 and AtCg00550 and AtCg00560 and AtCg00570 and AtCg00580 and AtCg00690 and AtCg00700
   KEGG R09503; MetaNetX MNXR112923

1619. photosystem II, EC 1.10.3.9
   2 H2O, water [chloroplast] + 4 H+, proton [chloroplast] + 4 Photon [chloroplast] + 2 Plastoquinone-9 [chloroplast] + 0.00847227 prot_G00024 [chloroplast] + 0.00585607 prot_G00137 [chloroplast] + 0.00852701 prot_G00232 [chloroplast] + 0.0043989 prot_G00284 [chloroplast] + 0.00411388 prot_G00503 [chloroplast] + 0.00354605 prot_G00579 [chloroplast] + 0.00334461 prot_G00816 [chloroplast] + 0.00747528 prot_G01199 [chloroplast] + 0.0106338 prot_G01365 [chloroplast] + 0.0162694 prot_G01576 [chloroplast] + 0.0266649 prot_G01698 [chloroplast] + 0.0033811 prot_G01740 [chloroplast] + 0.0118793 prot_G01761 [chloroplast] + 0.0144323 prot_P56761 [chloroplast] + 0.00342562 prot_P56779 [chloroplast] + 0.00150243 prot_P56781 [chloroplast] + 0.0025454 prot_P56782 [chloroplast] + 0.00239724 prot_P56790 [chloroplast] + 0.00163125 prot_P60129 [chloroplast] + 0.00139477 prot_P61839 [chloroplast] + 0.00161446 prot_P62095 [chloroplast] + 0.00152104 prot_P62100 [chloroplast] + 0.00138054 prot_P62109 [chloroplast] + 0.00172321 prot_P62113 [chloroplast] -> O2, oxygen [chloroplast] + 4 H+, proton [thylakoidLumen] + 2 Plastoquinol-9 [chloroplast]
   Genes: ATTanz_1_CG10540 and ATTanz_1_CG10730 and ATTanz_1_CG11160 and ATTanz_1_CG12230 and ATTanz_1_1G15490 and ATTanz_1_1G42390 and ATTanz_1_1G59910 and ATTanz_1_1G70640 and ATTanz_1_2G14190 and ATTanz_1_2G29960 and ATTanz_1_3G30260 and ATTanz_1_4G14150 and ATTanz_1_5G66040 and AtCg00070 and AtCg00080 and AtCg00220 and AtCg00270 and AtCg00300 and AtCg00550 and AtCg00560 and AtCg00570 and AtCg00580 and AtCg00690 and AtCg00700
   KEGG R09503; MetaNetX MNXR112923

1620. photosystem II, EC 1.10.3.9
   2 H2O, water [chloroplast] + 4 H+, proton [chloroplast] + 4 Photon [chloroplast] + 2 Plastoquinone-9 [chloroplast] + 0.00847227 prot_G00024 [chloroplast] + 0.00585607 prot_G00137 [chloroplast] + 0.00852701 prot_G00232 [chloroplast] + 0.0043989 prot_G00284 [chloroplast] + 0.00411388 prot_G00503 [chloroplast] + 0.00354605 prot_G00579 [chloroplast] + 0.00334461 prot_G00816 [chloroplast] + 0.00747528 prot_G01199 [chloroplast] + 0.0106338 prot_G01365 [chloroplast] + 0.0162694 prot_G01576 [chloroplast] + 0.0033811 prot_G01664 [chloroplast] + 0.0118793 prot_G01761 [chloroplast] + 0.014829 prot_G01779 [chloroplast] + 0.0144323 prot_P56761 [chloroplast] + 0.00342562 prot_P56779 [chloroplast] + 0.00150243 prot_P56781 [chloroplast] + 0.0025454 prot_P56782 [chloroplast] + 0.00239724 prot_P56790 [chloroplast] + 0.00163125 prot_P60129 [chloroplast] + 0.00139477 prot_P61839 [chloroplast] + 0.00161446 prot_P62095 [chloroplast] + 0.00152104 prot_P62100 [chloroplast] + 0.00138054 prot_P62109 [chloroplast] + 0.00172321 prot_P62113 [chloroplast] -> O2, oxygen [chloroplast] + 4 H+, proton [thylakoidLumen] + 2 Plastoquinol-9 [chloroplast]
   Genes: ATTanz_1_CG10430 and ATTanz_1_CG10730 and ATTanz_1_CG11260 and ATTanz_1_CG12230 and ATTanz_1_1G15490 and ATTanz_1_1G42390 and ATTanz_1_1G59910 and ATTanz_1_1G70640 and ATTanz_1_2G14190 and ATTanz_1_2G29960 and ATTanz_1_3G30260 and ATTanz_1_4G14150 and ATTanz_1_5G66040 and AtCg00070 and AtCg00080 and AtCg00220 and AtCg00270 and AtCg00300 and AtCg00550 and AtCg00560 and AtCg00570 and AtCg00580 and AtCg00690 and AtCg00700
   KEGG R09503; MetaNetX MNXR112923

1621. photosystem II, EC 1.10.3.9
   2 H2O, water [chloroplast] + 4 H+, proton [chloroplast] + 4 Photon [chloroplast] + 2 Plastoquinone-9 [chloroplast] + 0.00847227 prot_G00024 [chloroplast] + 0.00585607 prot_G00137 [chloroplast] + 0.00852701 prot_G00232 [chloroplast] + 0.0043989 prot_G00284 [chloroplast] + 0.00411388 prot_G00503 [chloroplast] + 0.00354605 prot_G00579 [chloroplast] + 0.00334461 prot_G00816 [chloroplast] + 0.00747528 prot_G01199 [chloroplast] + 0.0106338 prot_G01365 [chloroplast] + 0.0033811 prot_G01568 [chloroplast] + 0.0170967 prot_G01639 [chloroplast] + 0.0266649 prot_G01698 [chloroplast] + 0.0118793 prot_G01761 [chloroplast] + 0.0144323 prot_P56761 [chloroplast] + 0.00342562 prot_P56779 [chloroplast] + 0.00150243 prot_P56781 [chloroplast] + 0.0025454 prot_P56782 [chloroplast] + 0.00239724 prot_P56790 [chloroplast] + 0.00163125 prot_P60129 [chloroplast] + 0.00139477 prot_P61839 [chloroplast] + 0.00161446 prot_P62095 [chloroplast] + 0.00152104 prot_P62100 [chloroplast] + 0.00138054 prot_P62109 [chloroplast] + 0.00172321 prot_P62113 [chloroplast] -> O2, oxygen [chloroplast] + 4 H+, proton [thylakoidLumen] + 2 Plastoquinol-9 [chloroplast]
   Genes: ATTanz_1_CG10540 and ATTanz_1_CG10930 and ATTanz_1_CG10940 and ATTanz_1_CG12230 and ATTanz_1_1G15490 and ATTanz_1_1G42390 and ATTanz_1_1G59910 and ATTanz_1_1G70640 and ATTanz_1_2G14190 and ATTanz_1_2G29960 and ATTanz_1_3G30260 and ATTanz_1_4G14150 and ATTanz_1_5G66040 and AtCg00070 and AtCg00080 and AtCg00220 and AtCg00270 and AtCg00300 and AtCg00550 and AtCg00560 and AtCg00570 and AtCg00580 and AtCg00690 and AtCg00700
   KEGG R09503; MetaNetX MNXR112923

1622. photosystem II, EC 1.10.3.9
   2 H2O, water [chloroplast] + 4 H+, proton [chloroplast] + 4 Photon [chloroplast] + 2 Plastoquinone-9 [chloroplast] + 0.00847227 prot_G00024 [chloroplast] + 0.00585607 prot_G00137 [chloroplast] + 0.00852701 prot_G00232 [chloroplast] + 0.0043989 prot_G00284 [chloroplast] + 0.00411388 prot_G00503 [chloroplast] + 0.00354605 prot_G00579 [chloroplast] + 0.00334461 prot_G00816 [chloroplast] + 0.00747528 prot_G01199 [chloroplast] + 0.0106338 prot_G01365 [chloroplast] + 0.0033811 prot_G01568 [chloroplast] + 0.0170967 prot_G01601 [chloroplast] + 0.0118793 prot_G01761 [chloroplast] + 0.014829 prot_G01779 [chloroplast] + 0.0144323 prot_P56761 [chloroplast] + 0.00342562 prot_P56779 [chloroplast] + 0.00150243 prot_P56781 [chloroplast] + 0.0025454 prot_P56782 [chloroplast] + 0.00239724 prot_P56790 [chloroplast] + 0.00163125 prot_P60129 [chloroplast] + 0.00139477 prot_P61839 [chloroplast] + 0.00161446 prot_P62095 [chloroplast] + 0.00152104 prot_P62100 [chloroplast] + 0.00138054 prot_P62109 [chloroplast] + 0.00172321 prot_P62113 [chloroplast] -> O2, oxygen [chloroplast] + 4 H+, proton [thylakoidLumen] + 2 Plastoquinol-9 [chloroplast]
   Genes: ATTanz_1_CG10430 and ATTanz_1_CG10940 and ATTanz_1_CG11030 and ATTanz_1_CG12230 and ATTanz_1_1G15490 and ATTanz_1_1G42390 and ATTanz_1_1G59910 and ATTanz_1_1G70640 and ATTanz_1_2G14190 and ATTanz_1_2G29960 and ATTanz_1_3G30260 and ATTanz_1_4G14150 and ATTanz_1_5G66040 and AtCg00070 and AtCg00080 and AtCg00220 and AtCg00270 and AtCg00300 and AtCg00550 and AtCg00560 and AtCg00570 and AtCg00580 and AtCg00690 and AtCg00700
   KEGG R09503; MetaNetX MNXR112923

1623. photosystem II, EC 1.10.3.9
   2 H2O, water [chloroplast] + 4 H+, proton [chloroplast] + 4 Photon [chloroplast] + 2 Plastoquinone-9 [chloroplast] + 0.00847227 prot_G00024 [chloroplast] + 0.00585607 prot_G00137 [chloroplast] + 0.00852701 prot_G00232 [chloroplast] + 0.0043989 prot_G00284 [chloroplast] + 0.00411388 prot_G00503 [chloroplast] + 0.00354605 prot_G00579 [chloroplast] + 0.00334461 prot_G00816 [chloroplast] + 0.00747528 prot_G01199 [chloroplast] + 0.0106338 prot_G01365 [chloroplast] + 0.0033811 prot_G01636 [chloroplast] + 0.0170967 prot_G01639 [chloroplast] + 0.0118793 prot_G01761 [chloroplast] + 0.014829 prot_G01779 [chloroplast] + 0.0144323 prot_P56761 [chloroplast] + 0.00342562 prot_P56779 [chloroplast] + 0.00150243 prot_P56781 [chloroplast] + 0.0025454 prot_P56782 [chloroplast] + 0.00239724 prot_P56790 [chloroplast] + 0.00163125 prot_P60129 [chloroplast] + 0.00139477 prot_P61839 [chloroplast] + 0.00161446 prot_P62095 [chloroplast] + 0.00152104 prot_P62100 [chloroplast] + 0.00138054 prot_P62109 [chloroplast] + 0.00172321 prot_P62113 [chloroplast] -> O2, oxygen [chloroplast] + 4 H+, proton [thylakoidLumen] + 2 Plastoquinol-9 [chloroplast]
   Genes: ATTanz_1_CG10430 and ATTanz_1_CG10930 and ATTanz_1_CG11040 and ATTanz_1_CG12230 and ATTanz_1_1G15490 and ATTanz_1_1G42390 and ATTanz_1_1G59910 and ATTanz_1_1G70640 and ATTanz_1_2G14190 and ATTanz_1_2G29960 and ATTanz_1_3G30260 and ATTanz_1_4G14150 and ATTanz_1_5G66040 and AtCg00070 and AtCg00080 and AtCg00220 and AtCg00270 and AtCg00300 and AtCg00550 and AtCg00560 and AtCg00570 and AtCg00580 and AtCg00690 and AtCg00700
   KEGG R09503; MetaNetX MNXR112923

1624. photosystem II, EC 1.10.3.9
   2 H2O, water [chloroplast] + 4 H+, proton [chloroplast] + 4 Photon [chloroplast] + 2 Plastoquinone-9 [chloroplast] + 0.00847227 prot_G00024 [chloroplast] + 0.00585607 prot_G00137 [chloroplast] + 0.00852701 prot_G00232 [chloroplast] + 0.0043989 prot_G00284 [chloroplast] + 0.00411388 prot_G00503 [chloroplast] + 0.00354605 prot_G00579 [chloroplast] + 0.00334461 prot_G00816 [chloroplast] + 0.00721216 prot_G01079 [chloroplast] + 0.0106338 prot_G01365 [chloroplast] + 0.0162694 prot_G01576 [chloroplast] + 0.0266649 prot_G01698 [chloroplast] + 0.0033811 prot_G01722 [chloroplast] + 0.0118793 prot_G01761 [chloroplast] + 0.0144323 prot_P56761 [chloroplast] + 0.00342562 prot_P56779 [chloroplast] + 0.00150243 prot_P56781 [chloroplast] + 0.0025454 prot_P56782 [chloroplast] + 0.00239724 prot_P56790 [chloroplast] + 0.00163125 prot_P60129 [chloroplast] + 0.00139477 prot_P61839 [chloroplast] + 0.00161446 prot_P62095 [chloroplast] + 0.00152104 prot_P62100 [chloroplast] + 0.00138054 prot_P62109 [chloroplast] + 0.00172321 prot_P62113 [chloroplast] -> O2, oxygen [chloroplast] + 4 H+, proton [thylakoidLumen] + 2 Plastoquinol-9 [chloroplast]
   Genes: ATTanz_1_CG10540 and ATTanz_1_CG10730 and ATTanz_1_CG11460 and ATTanz_1_CG12230 and ATTanz_1_1G15490 and ATTanz_1_1G42390 and ATTanz_1_1G59910 and ATTanz_1_1G70640 and ATTanz_1_2G14190 and ATTanz_1_2G29960 and ATTanz_1_3G30260 and ATTanz_1_4G28350 and ATTanz_1_5G66040 and AtCg00070 and AtCg00080 and AtCg00220 and AtCg00270 and AtCg00300 and AtCg00550 and AtCg00560 and AtCg00570 and AtCg00580 and AtCg00690 and AtCg00700
   KEGG R09503; MetaNetX MNXR112923

1625. photosystem II, EC 1.10.3.9
   2 H2O, water [chloroplast] + 4 H+, proton [chloroplast] + 4 Photon [chloroplast] + 2 Plastoquinone-9 [chloroplast] + 0.00847227 prot_G00024 [chloroplast] + 0.00585607 prot_G00137 [chloroplast] + 0.00852701 prot_G00232 [chloroplast] + 0.0043989 prot_G00284 [chloroplast] + 0.00411388 prot_G00503 [chloroplast] + 0.00354605 prot_G00579 [chloroplast] + 0.00334461 prot_G00816 [chloroplast] + 0.00747528 prot_G01199 [chloroplast] + 0.0106338 prot_G01365 [chloroplast] + 0.0162694 prot_G01576 [chloroplast] + 0.0266649 prot_G01619 [chloroplast] + 0.0033811 prot_G01740 [chloroplast] + 0.0118793 prot_G01761 [chloroplast] + 0.0144323 prot_P56761 [chloroplast] + 0.00342562 prot_P56779 [chloroplast] + 0.00150243 prot_P56781 [chloroplast] + 0.0025454 prot_P56782 [chloroplast] + 0.00239724 prot_P56790 [chloroplast] + 0.00163125 prot_P60129 [chloroplast] + 0.00139477 prot_P61839 [chloroplast] + 0.00161446 prot_P62095 [chloroplast] + 0.00152104 prot_P62100 [chloroplast] + 0.00138054 prot_P62109 [chloroplast] + 0.00172321 prot_P62113 [chloroplast] -> O2, oxygen [chloroplast] + 4 H+, proton [thylakoidLumen] + 2 Plastoquinol-9 [chloroplast]
   Genes: ATTanz_1_CG10500 and ATTanz_1_CG10730 and ATTanz_1_CG11160 and ATTanz_1_CG12230 and ATTanz_1_1G15490 and ATTanz_1_1G42390 and ATTanz_1_1G59910 and ATTanz_1_1G70640 and ATTanz_1_2G14190 and ATTanz_1_2G29960 and ATTanz_1_3G30260 and ATTanz_1_4G14150 and ATTanz_1_5G66040 and AtCg00070 and AtCg00080 and AtCg00220 and AtCg00270 and AtCg00300 and AtCg00550 and AtCg00560 and AtCg00570 and AtCg00580 and AtCg00690 and AtCg00700
   KEGG R09503; MetaNetX MNXR112923

1626. photosystem II, EC 1.10.3.9
   2 H2O, water [chloroplast] + 4 H+, proton [chloroplast] + 4 Photon [chloroplast] + 2 Plastoquinone-9 [chloroplast] + 0.00847227 prot_G00024 [chloroplast] + 0.00585607 prot_G00137 [chloroplast] + 0.00852701 prot_G00232 [chloroplast] + 0.0043989 prot_G00284 [chloroplast] + 0.00411388 prot_G00503 [chloroplast] + 0.00354605 prot_G00579 [chloroplast] + 0.00334461 prot_G00816 [chloroplast] + 0.00747528 prot_G01199 [chloroplast] + 0.0106338 prot_G01365 [chloroplast] + 0.0033811 prot_G01568 [chloroplast] + 0.0266649 prot_G01619 [chloroplast] + 0.0170967 prot_G01639 [chloroplast] + 0.0118793 prot_G01761 [chloroplast] + 0.0144323 prot_P56761 [chloroplast] + 0.00342562 prot_P56779 [chloroplast] + 0.00150243 prot_P56781 [chloroplast] + 0.0025454 prot_P56782 [chloroplast] + 0.00239724 prot_P56790 [chloroplast] + 0.00163125 prot_P60129 [chloroplast] + 0.00139477 prot_P61839 [chloroplast] + 0.00161446 prot_P62095 [chloroplast] + 0.00152104 prot_P62100 [chloroplast] + 0.00138054 prot_P62109 [chloroplast] + 0.00172321 prot_P62113 [chloroplast] -> O2, oxygen [chloroplast] + 4 H+, proton [thylakoidLumen] + 2 Plastoquinol-9 [chloroplast]
   Genes: ATTanz_1_CG10500 and ATTanz_1_CG10930 and ATTanz_1_CG10940 and ATTanz_1_CG12230 and ATTanz_1_1G15490 and ATTanz_1_1G42390 and ATTanz_1_1G59910 and ATTanz_1_1G70640 and ATTanz_1_2G14190 and ATTanz_1_2G29960 and ATTanz_1_3G30260 and ATTanz_1_4G14150 and ATTanz_1_5G66040 and AtCg00070 and AtCg00080 and AtCg00220 and AtCg00270 and AtCg00300 and AtCg00550 and AtCg00560 and AtCg00570 and AtCg00580 and AtCg00690 and AtCg00700
   KEGG R09503; MetaNetX MNXR112923

1627. photosystem II, EC 1.10.3.9
   2 H2O, water [chloroplast] + 4 H+, proton [chloroplast] + 4 Photon [chloroplast] + 2 Plastoquinone-9 [chloroplast] + 0.00847227 prot_G00024 [chloroplast] + 0.00585607 prot_G00137 [chloroplast] + 0.00852701 prot_G00232 [chloroplast] + 0.0043989 prot_G00284 [chloroplast] + 0.00411388 prot_G00503 [chloroplast] + 0.00354605 prot_G00579 [chloroplast] + 0.00334461 prot_G00816 [chloroplast] + 0.00747528 prot_G01199 [chloroplast] + 0.0106338 prot_G01365 [chloroplast] + 0.0162694 prot_G01576 [chloroplast] + 0.0033811 prot_G01636 [chloroplast] + 0.0266649 prot_G01696 [chloroplast] + 0.0118793 prot_G01761 [chloroplast] + 0.0144323 prot_P56761 [chloroplast] + 0.00342562 prot_P56779 [chloroplast] + 0.00150243 prot_P56781 [chloroplast] + 0.0025454 prot_P56782 [chloroplast] + 0.00239724 prot_P56790 [chloroplast] + 0.00163125 prot_P60129 [chloroplast] + 0.00139477 prot_P61839 [chloroplast] + 0.00161446 prot_P62095 [chloroplast] + 0.00152104 prot_P62100 [chloroplast] + 0.00138054 prot_P62109 [chloroplast] + 0.00172321 prot_P62113 [chloroplast] -> O2, oxygen [chloroplast] + 4 H+, proton [thylakoidLumen] + 2 Plastoquinol-9 [chloroplast]
   Genes: ATTanz_1_CG10590 and ATTanz_1_CG10730 and ATTanz_1_CG11040 and ATTanz_1_CG12230 and ATTanz_1_1G15490 and ATTanz_1_1G42390 and ATTanz_1_1G59910 and ATTanz_1_1G70640 and ATTanz_1_2G14190 and ATTanz_1_2G29960 and ATTanz_1_3G30260 and ATTanz_1_4G14150 and ATTanz_1_5G66040 and AtCg00070 and AtCg00080 and AtCg00220 and AtCg00270 and AtCg00300 and AtCg00550 and AtCg00560 and AtCg00570 and AtCg00580 and AtCg00690 and AtCg00700
   KEGG R09503; MetaNetX MNXR112923

Subsystem: Lightreactions